Pathway: Microbial metabolism in diverse environments - Burkholderia ambifaria AMMD (part 2 of 3)
KEGG pathway bam01120
Organism: Burkholderia ambifaria AMMD (Prokaryotes > Bacteria > Betaproteobacteria > Burkholderia)
The steps and any description are KEGG's general ones. This genome's genes are matched to them by orthology.

Further reactions:
2-Hydroxy-5-methyl-cis,cis-muconate <=> 2-Oxo-5-methyl-cis-muconate (R05389, EC 5.3.2.6). Catalysed by 4-oxalocrotonate tautomerase: Bamb_3223, Bamb_4075, Bamb_5353.
Acetoacetyl-CoA <=> (R)-3-Hydroxybutanoyl-CoA. (R)-3-Hydroxybutanoyl-CoA + NADP+ <=> Acetoacetyl-CoA + NADPH + H+ (R01977, EC 1.1.1.36). Catalysed by acetoacetyl-CoA reductase: Bamb_1727, Bamb_2823, Bamb_3819.
(R)-3-Hydroxybutanoyl-CoA <=> Crotonoyl-CoA. (R)-3-Hydroxybutanoyl-CoA <=> Crotonoyl-CoA + H2O (R03027, EC 4.2.1.55). Catalysed by 3-hydroxybutyryl-CoA dehydratase: Bamb_6218.
Crotonoyl-CoA <=> (2S)-Ethylmalonyl-CoA. (2S)-Ethylmalonyl-CoA + NADP+ <=> Crotonoyl-CoA + CO2 + NADPH + H+ (R09291, EC 1.3.1.85). Catalysed by crotonyl-CoA carboxylase/reductase: Bamb_6221.
Oxaloacetate + Acetyl-CoA <=> Citrate. Citrate + CoA <=> Acetyl-CoA + H2O + Oxaloacetate (R00351, EC 2.3.3.1, 2.3.3.5). Catalysed by citrate synthase: Bamb_2582, Bamb_3316, Bamb_6374; 2-methylcitrate synthase: Bamb_4841.
Isocitrate <=> Oxalosuccinate. Isocitrate + NADP+ <=> Oxalosuccinate + NADPH + H+ (R01899, EC 1.1.1.42). Catalysed by isocitrate dehydrogenase: Bamb_2571, Bamb_2572.
Oxalosuccinate <=> 2-Oxoglutarate. Oxalosuccinate <=> 2-Oxoglutarate + CO2 (R00268, EC 1.1.1.42). Catalysed by isocitrate dehydrogenase: Bamb_2571, Bamb_2572.
2-Oxoglutarate <=> L-Glutamate. L-Glutamate + NADP+ + H2O <=> 2-Oxoglutarate + Ammonia + NADPH + H+ (R00248, EC 1.4.1.13, 1.4.1.3). Catalysed by glutamate dehydrogenase (NAD(P)+): Bamb_0563; glutamate synthase (NADPH) large chain: Bamb_0321; glutamate synthase (NADPH) small chain: Bamb_0322.
5-Oxopentanoate <=> Glutarate. 5-Oxopentanoate + NAD+ + H2O <=> Glutarate + NADH + H+ (R02401, EC 1.2.1.20). Catalysed by succinate-semialdehyde dehydrogenase / glutarate-semialdehyde dehydrogenase: Bamb_3830, Bamb_4712, Bamb_6346.
Glutarate <=> Glutaryl-CoA. Glutarate + Succinyl-CoA <=> Glutaryl-CoA + Succinate (R13035, EC 2.8.3.-). Catalysed by glutaryl-CoA transferase: Bamb_1285.
Glutaryl-CoA <=> Crotonoyl-CoA. Glutaryl-CoA + Electron-transferring flavoprotein <=> Crotonoyl-CoA + Reduced electron-transferring flavoprotein + CO2 (R02488, EC 1.3.8.6). Catalysed by glutaryl-CoA dehydrogenase: Bamb_0694.
L-Lysine <=> D-Lysine (R00460, EC 5.1.1.10). Catalysed by amino-acid racemase: Bamb_2180.
D-Lysine <=> 6-Amino-2-oxohexanoate (R13034). Catalysed by D-lysine oxidase: Bamb_0725, Bamb_4442.
Delta1-Piperideine-2-carboxylate <=> L-Pipecolate. L-Pipecolate + NADP+ <=> Delta1-Piperideine-2-carboxylate + NADPH + H+ (R02203, EC 1.5.1.1, 1.5.1.21). Catalysed by delta1-piperideine-2-carboxylate reductase: Bamb_3547; 1-piperideine-2-carboxylate/1-pyrroline-2-carboxylate reductase [NAD(P)H]: Bamb_3766.
L-2-Aminoadipate 6-semialdehyde <=> L-2-Aminoadipate (R13037). Catalysed by L-aminoadipate-semialdehyde dehydrogenase: Bamb_4630.
(R)-2-Hydroxyglutarate <=> 2-Oxoglutarate (R13036, EC 1.1.-.-). Catalysed by (R)-2-hydroxyglutarate dehydrogenase: Bamb_6039.
Glycine <=> L-Serine. 5,10-Methylenetetrahydrofolate + Glycine + H2O <=> Tetrahydrofolate + L-Serine (R00945, EC 2.1.2.1). Catalysed by glycine hydroxymethyltransferase: Bamb_0683, Bamb_4497, Bamb_5200, Bamb_5759.
Hydroxypyruvate <=> D-Glycerate. D-Glycerate + NAD+ <=> Hydroxypyruvate + NADH + H+ (R01388, EC 1.1.1.81). Catalysed by glyoxylate/hydroxypyruvate/2-ketogluconate reductase: Bamb_0979, Bamb_1652; glyoxylate/hydroxypyruvate reductase: Bamb_3006, Bamb_4327, Bamb_6349.
D-Glycerate <=> 2-Phospho-D-glycerate. D-Glycerate + ATP <=> 2-Phospho-D-glycerate + ADP (R08572, EC 2.7.1.165). Catalysed by glycerate 2-kinase: Bamb_1913.
2-Phospho-D-glycerate <=> Phosphoenolpyruvate. 2-Phospho-D-glycerate <=> Phosphoenolpyruvate + H2O (R00658, EC 4.2.1.11). Catalysed by enolase 1/2/3: Bamb_2144.
trans-Cinnamate <=> cis-3-(3-Carboxyethenyl)-3,5-cyclohexadiene-1,2-diol. trans-Cinnamate + Oxygen + NADH + H+ <=> cis-3-(3-Carboxyethenyl)-3,5-cyclohexadiene-1,2-diol + NAD+ (R06783, EC 1.14.12.19). Catalysed by 3-phenylpropionate/trans-cinnamate dioxygenase ferredoxin reductase component: Bamb_2733, Bamb_4093; 3-phenylpropionate/trans-cinnamate dioxygenase ferredoxin component: Bamb_2734, Bamb_4105.
trans-3-Hydroxycinnamate <=> trans-2,3-Dihydroxycinnamate. trans-3-Hydroxycinnamate + Oxygen + NADH + H+ <=> trans-2,3-Dihydroxycinnamate + H2O + NAD+ (R06787, EC 1.14.13.127). Catalysed by 3-(3-hydroxy-phenyl)propionate hydroxylase: Bamb_0698, Bamb_0875, Bamb_4304.
Acetate <=> Acetyl-CoA. ATP + Acetate + CoA <=> AMP + Diphosphate + Acetyl-CoA (R00235, EC 6.2.1.1). Catalysed by acetyl-CoA synthetase: Bamb_1201, Bamb_2230, Bamb_4384, Bamb_5971, Bamb_6158.
10-Formyltetrahydrofolate <=> 5,10-Methenyltetrahydrofolate. 5,10-Methenyltetrahydrofolate + H2O <=> 10-Formyltetrahydrofolate + H+ (R01655, EC 3.5.4.9). Catalysed by methylenetetrahydrofolate dehydrogenase (NADP+) / methenyltetrahydrofolate cyclohydrolase: Bamb_2177.
5,10-Methenyltetrahydrofolate <=> 5,10-Methylenetetrahydrofolate. 5,10-Methylenetetrahydrofolate + NADP+ <=> 5,10-Methenyltetrahydrofolate + NADPH (R01220, EC 1.5.1.5). Catalysed by methylenetetrahydrofolate dehydrogenase (NADP+) / methenyltetrahydrofolate cyclohydrolase: Bamb_2177.
5,10-Methylenetetrahydrofolate <=> 5-Methyltetrahydrofolate. 5-Methyltetrahydrofolate + NAD+ <=> 5,10-Methylenetetrahydrofolate + NADH + H+ (R07168, EC 1.5.1.54). Catalysed by methylenetetrahydrofolate reductase (NADH): Bamb_0188.
(2R)-3-Sulfolactate <=> 3-Sulfopyruvate. (2R)-3-Sulfolactate + NAD+ <=> 3-Sulfopyruvate + NADH + H+ (R07136, EC 1.1.1.37). Catalysed by malate dehydrogenase: Bamb_3309.
D-Galactonate <=> 2-Dehydro-3-deoxy-D-galactonate. D-Galactonate <=> 2-Dehydro-3-deoxy-D-galactonate + H2O (R03033, EC 4.2.1.6). Catalysed by galactonate dehydratase: Bamb_2719.
Thiosulfate <=> Tetrathionate. 2 Thiosulfate + 2 Ferricytochrome c <=> Tetrathionate + 2 Ferrocytochrome c (R00029, EC 1.8.2.2). Catalysed by thiosulfate dehydrogenase: Bamb_4606.
Acetaldehyde <=> Acetate. Acetaldehyde + NAD+ + H2O <=> Acetate + NADH + H+ (R00710, EC 1.2.1.3). Catalysed by aldehyde dehydrogenase (NAD+): Bamb_1682, Bamb_2463, Bamb_5214, Bamb_5845, Bamb_6096, Bamb_6363.
Acetaldehyde <=> Acetate. Acetaldehyde + NADP+ + H2O <=> Acetate + NADPH + H+ (R00711, EC 1.2.1.-). Catalysed by aldehyde dehydrogenase: Bamb_0124.
Glycolate <=> Glyoxylate. Glycolate + NADP+ <=> Glyoxylate + NADPH + H+ (R00465, EC 1.1.1.79). Catalysed by glyoxylate/hydroxypyruvate/2-ketogluconate reductase: Bamb_0979, Bamb_1652; glyoxylate/hydroxypyruvate reductase: Bamb_3006, Bamb_4327, Bamb_6349.
Glycolate <=> Glyoxylate. Glycolate + Oxygen <=> Glyoxylate + Hydrogen peroxide (R00475, EC 1.1.3.15). Catalysed by glycolate dehydrogenase FAD-linked subunit: Bamb_0624, Bamb_4938; glycolate dehydrogenase FAD-binding subunit: Bamb_0623, Bamb_4939; glycolate dehydrogenase iron-sulfur subunit: Bamb_0622, Bamb_4940.
Glycolate <=> Glyoxylate. Glycolate + Acceptor <=> Glyoxylate + Reduced acceptor (R00476, EC 1.1.99.14). Catalysed by glycolate dehydrogenase FAD-linked subunit: Bamb_0624, Bamb_4938; glycolate dehydrogenase FAD-binding subunit: Bamb_0623, Bamb_4939; glycolate dehydrogenase iron-sulfur subunit: Bamb_0622, Bamb_4940.
Succinate <=> Succinyl-CoA. Succinyl-CoA + Acetate <=> Acetyl-CoA + Succinate (R10343, EC 2.8.3.18). Catalysed by succinyl-CoA:acetate CoA-transferase: Bamb_3540.
Fumarate + Acetoacetate <=> 4-Fumarylacetoacetate. Acetoacetate + Fumarate <=> 4-Fumarylacetoacetate + H2O (R01364, EC 3.7.1.2). Catalysed by fumarylacetoacetase: Bamb_0702; fumarylacetoacetate (FAA) hydrolase: Bamb_2961.
(S)-Malate <=> Glyoxylate. (S)-Malate + CoA <=> Acetyl-CoA + H2O + Glyoxylate (R00472, EC 2.3.3.9). Catalysed by malate synthase: Bamb_2084, Bamb_4942.
Pyruvate <=> Phosphoenolpyruvate. ATP + Pyruvate <=> ADP + Phosphoenolpyruvate (R00200, EC 2.7.1.40). Catalysed by pyruvate kinase: Bamb_2674.
Phosphoenolpyruvate <=> 3-Phosphonopyruvate (R00661, EC 5.4.2.9). Catalysed by phosphoenolpyruvate phosphomutase: Bamb_3535.
3-Phosphonopyruvate <=> Phosphonoacetaldehyde. 3-Phosphonopyruvate <=> Phosphonoacetaldehyde + CO2 (R04053, EC 4.1.1.82). Catalysed by phosphonopyruvate decarboxylase: Bamb_3534.
Phosphonoacetaldehyde <=> Phosphonoacetate. Phosphonoacetaldehyde + NAD+ + H2O <=> Phosphonoacetate + NADH + H+ (R04251, EC 1.2.1.-). Catalysed by phosphonoacetaldehyde dehydrogenase: Bamb_3193, Bamb_4656.
Phosphonoacetate <=> Acetate. Phosphonoacetate + H2O <=> Acetate + Orthophosphate (R00318, EC 3.11.1.2). Catalysed by phosphonoacetate hydrolase: Bamb_3194, Bamb_4657.
Pyruvate <=> Acetyl-CoA. Pyruvate + CoA + NAD+ <=> Acetyl-CoA + CO2 + NADH + H+ (R00209, EC 1.2.1.104). Catalysed by pyruvate dehydrogenase E1 component: Bamb_2174, Bamb_6501; dihydrolipoyl dehydrogenase: Bamb_1126, Bamb_1392, Bamb_1974, Bamb_2172, Bamb_6503; pyruvate dehydrogenase E2 component (dihydrolipoyllysine-residue acetyltransferase): Bamb_1775, Bamb_2173, Bamb_6502.
Pyruvate + Succinate semialdehyde <=> 2,4-Dihydroxyhept-2-enedioate. Succinate semialdehyde + Pyruvate <=> 2,4-Dihydroxyhept-2-enedioate (R01647, EC 4.1.2.52). Catalysed by 4-hydroxy-2-oxoheptanedioate aldolase: Bamb_3659.
Succinate semialdehyde <=> Succinate. Succinate semialdehyde + NAD+ + H2O <=> Succinate + NADH + H+ (R00713, EC 1.2.1.16). Catalysed by succinate-semialdehyde dehydrogenase / glutarate-semialdehyde dehydrogenase: Bamb_3830, Bamb_4712, Bamb_6346.
Succinate semialdehyde <=> Succinate. Succinate semialdehyde + NADP+ + H2O <=> Succinate + NADPH + H+ (R00714, EC 1.2.1.16, 1.2.1.79). Catalysed by succinate-semialdehyde dehydrogenase / glutarate-semialdehyde dehydrogenase: Bamb_3830, Bamb_4712, Bamb_6346.
(S)-3-Hydroxybutanoyl-CoA <=> Acetoacetyl-CoA. (S)-3-Hydroxybutanoyl-CoA + NADP+ <=> Acetoacetyl-CoA + NADPH + H+ (R01976, EC 1.1.1.157). Catalysed by 3-hydroxybutyryl-CoA dehydrogenase: Bamb_3960, Bamb_5363, Bamb_5770.
4-Methylcatechol <=> 3-Methyl-cis,cis-hexadienedioate. 4-Methylcatechol + Oxygen <=> 3-Methyl-cis,cis-hexadienedioate (R05299, EC 1.13.11.1). Catalysed by catechol 1,2-dioxygenase: Bamb_5498, Bamb_6585.
3-Methyl-cis,cis-hexadienedioate <=> 3-Methylmuconolactone (R09229, EC 5.5.1.1). Catalysed by muconate cycloisomerase: Bamb_5499, Bamb_6587.
Oxaloacetate <=> Phosphoenolpyruvate. GTP + Oxaloacetate <=> GDP + Phosphoenolpyruvate + CO2 (R00431, EC 4.1.1.32). Catalysed by phosphoenolpyruvate carboxykinase (GTP): Bamb_3877.
Oxaloacetate <=> Phosphoenolpyruvate. ITP + Oxaloacetate <=> IDP + Phosphoenolpyruvate + CO2 (R00726, EC 4.1.1.32). Catalysed by phosphoenolpyruvate carboxykinase (GTP): Bamb_3877.
L-Glutamate <=> L-Glutamine. 2 L-Glutamate + NADP+ <=> L-Glutamine + 2-Oxoglutarate + NADPH + H+ (R00114, EC 1.4.1.13). Catalysed by glutamate synthase (NADPH) large chain: Bamb_0321; glutamate synthase (NADPH) small chain: Bamb_0322.
L-Glutamate <=> 2-Oxoglutarate. L-Glutamate + NAD+ + H2O <=> 2-Oxoglutarate + Ammonia + NADH + H+ (R00243, EC 1.4.1.2, 1.4.1.3). Catalysed by glutamate dehydrogenase (NAD(P)+): Bamb_0563; glutamate dehydrogenase: Bamb_4077.
2-Oxoglutarate <=> Succinyl-CoA. 2-Oxoglutarate + CoA + NAD+ <=> Succinyl-CoA + CO2 + NADH + H+ (R08549, EC 1.2.1.105). Catalysed by 2-oxoglutarate dehydrogenase E1 component: Bamb_1390; dihydrolipoyl dehydrogenase: Bamb_1126, Bamb_1392, Bamb_1974, Bamb_2172, Bamb_6503; 2-oxoglutarate dehydrogenase E2 component (dihydrolipoamide succinyltransferase): Bamb_1391.
4-Aminobutanoate <=> Succinate semialdehyde. 4-Aminobutanoate + 2-Oxoglutarate <=> Succinate semialdehyde + L-Glutamate (R01648, EC 2.6.1.19). Catalysed by 4-aminobutyrate aminotransferase: Bamb_4711.
L-Glutamate <=> L-Glutamyl-tRNA(Glu). tRNA(Glu) + L-Glutamate + ATP <=> L-Glutamyl-tRNA(Glu) + Diphosphate + AMP (R05578, EC 6.1.1.17). Catalysed by glutamyl-tRNA synthetase: Bamb_2088.
L-Glutamyl-tRNA(Glu) <=> (S)-4-Amino-5-oxopentanoate. L-Glutamyl-tRNA(Glu) + NADPH + H+ <=> (S)-4-Amino-5-oxopentanoate + tRNA(Glu) + NADP+ (R04109, EC 1.2.1.70). Catalysed by glutamyl-tRNA reductase: Bamb_0415.
(S)-4-Amino-5-oxopentanoate <=> 5-Aminolevulinate. 5-Aminolevulinate <=> (S)-4-Amino-5-oxopentanoate (R02272, EC 5.4.3.8). Catalysed by glutamate-1-semialdehyde 2,1-aminomutase: Bamb_0822, Bamb_4906.
5-Aminolevulinate <=> Porphobilinogen. 2 5-Aminolevulinate <=> Porphobilinogen + 2 H2O (R00036, EC 4.2.1.24). Catalysed by porphobilinogen synthase: Bamb_0297.
Porphobilinogen <=> Hydroxymethylbilane. 4 Porphobilinogen + H2O <=> Hydroxymethylbilane + 4 Ammonia (R00084, EC 2.5.1.61). Catalysed by hydroxymethylbilane synthase: Bamb_2468.
Hydroxymethylbilane <=> Uroporphyrinogen III. Hydroxymethylbilane <=> Uroporphyrinogen III + H2O (R03165, EC 4.2.1.75). Catalysed by uroporphyrinogen III methyltransferase / synthase: Bamb_2467.
Uroporphyrinogen III <=> Precorrin 2. 2 S-Adenosyl-L-methionine + Uroporphyrinogen III <=> 2 S-Adenosyl-L-homocysteine + Precorrin 2 (R03194, EC 2.1.1.107). Catalysed by uroporphyrin-III C-methyltransferase: Bamb_1554, Bamb_2519, Bamb_3939; uroporphyrinogen III methyltransferase / synthase: Bamb_2467.
Isocitrate <=> Glyoxylate. Isocitrate <=> Succinate + Glyoxylate (R00479, EC 4.1.3.1). Catalysed by isocitrate/methylisocitrate lyase: Bamb_2080, Bamb_3879.
3-Phospho-D-glycerate <=> 3-Phosphonooxypyruvate. 3-Phospho-D-glycerate + NAD+ <=> 3-Phosphonooxypyruvate + NADH + H+ (R01513, EC 1.1.1.95). Catalysed by D-3-phosphoglycerate dehydrogenase / 2-oxoglutarate reductase: Bamb_3187.
D-Glyceraldehyde 3-phosphate <=> 3-Phospho-D-glycerate. D-Glyceraldehyde 3-phosphate + NADP+ + H2O <=> 3-Phospho-D-glycerate + NADPH + H+ (R01058, EC 1.2.1.9). Catalysed by glyceraldehyde-3-phosphate dehydrogenase (NADP+): Bamb_5240.
Glycerone phosphate <=> Methylglyoxal. Glycerone phosphate <=> Methylglyoxal + Orthophosphate (R01016, EC 4.2.3.3). Catalysed by methylglyoxal synthase: Bamb_2329.
D-Ribose 5-phosphate <=> 5-Phospho-alpha-D-ribose 1-diphosphate. ATP + D-Ribose 5-phosphate <=> AMP + 5-Phospho-alpha-D-ribose 1-diphosphate (R01049, EC 2.7.6.1). Catalysed by ribose-phosphate pyrophosphokinase: Bamb_2862.
N6-Hydroxy-L-lysine <=> N6-Acetyl-N6-hydroxy-L-lysine. Acetyl-CoA + N6-Hydroxy-L-lysine <=> CoA + N6-Acetyl-N6-hydroxy-L-lysine (R03168, EC 2.3.1.102). Catalysed by acetyl CoA:N6-hydroxylysine acetyl transferase: Bamb_1539, Bamb_1543.
D-Lysine <=> 6-Amino-2-oxohexanoate. D-Lysine + 2-Oxo acid <=> 6-Amino-2-oxohexanoate + D-Amino acid (R02851, EC 2.6.1.21). Catalysed by D-alanine transaminase: Bamb_2942.
Delta1-Piperideine-2-carboxylate <=> L-Pipecolate. L-Pipecolate + NAD+ <=> Delta1-Piperideine-2-carboxylate + NADH + H+ (R02201, EC 1.5.1.1). Catalysed by 1-piperideine-2-carboxylate/1-pyrroline-2-carboxylate reductase [NAD(P)H]: Bamb_3766.
L-Serine <=> O-Acetyl-L-serine. L-Serine + Acetyl-CoA <=> O-Acetyl-L-serine + CoA (R00586, EC 2.3.1.30). Catalysed by serine O-acetyltransferase: Bamb_2118, Bamb_5012.
Hydrogen sulfide + O-Acetyl-L-serine <=> Acetate + L-Cysteine. O-Acetyl-L-serine + Hydrogen sulfide <=> L-Cysteine + Acetate (R00897, EC 2.5.1.47). Catalysed by cysteine synthase: Bamb_6440.
L-Serine <=> 5,10-Methylenetetrahydromethanopterin. L-Serine + 5,6,7,8-Tetrahydromethanopterin <=> 5,10-Methylenetetrahydromethanopterin + Glycine + H2O (R09099, EC 2.1.2.1). Catalysed by glycine hydroxymethyltransferase: Bamb_0683, Bamb_4497, Bamb_5200, Bamb_5759.
2-Phospho-D-glycerate <=> 3-Phospho-D-glycerate (R01518, EC 5.4.2.11). Catalysed by 2,3-bisphosphoglycerate-dependent phosphoglycerate mutase: Bamb_2912; 2,3-bisphosphoglycerate-dependent phosphoglycerate mutase: Bamb_0579.
alpha-D-Glucose 6-phosphate <=> beta-D-Fructose 6-phosphate (R02740, EC 5.3.1.9). Catalysed by glucose-6-phosphate isomerase: Bamb_1905.
Toluate <=> cis-1,2-Dihydroxy-4-methylcyclohexa-3,5-diene-1-carboxylate. Toluate + Oxygen + NADPH + H+ <=> cis-1,2-Dihydroxy-4-methylcyclohexa-3,5-diene-1-carboxylate + NADP+ (R05291, EC 1.14.12.-). Catalysed by benzoate/toluate 1,2-dioxygenase subunit alpha: Bamb_6584; benzoate/toluate 1,2-dioxygenase subunit beta: Bamb_6583; benzoate/toluate 1,2-dioxygenase reductase component: Bamb_6582.
cis-1,2-Dihydroxy-4-methylcyclohexa-3,5-diene-1-carboxylate <=> 4-Methylcatechol. cis-1,2-Dihydroxy-4-methylcyclohexa-3,5-diene-1-carboxylate + NADP+ <=> 4-Methylcatechol + CO2 + NADPH + H+ (R05293, EC 1.3.1.67). Catalysed by dihydroxycyclohexadiene carboxylate dehydrogenase: Bamb_6581.
Homogentisate <=> 4-Maleylacetoacetate. Homogentisate + Oxygen <=> 4-Maleylacetoacetate (R02519, EC 1.13.11.5). Catalysed by homogentisate 1,2-dioxygenase: Bamb_0701.
4-Maleylacetoacetate <=> 4-Fumarylacetoacetate (R03181, EC 5.2.1.2). Catalysed by maleylacetoacetate isomerase: Bamb_2870.
Benzene-1,2,4-triol <=> 2-Maleylacetate. Benzene-1,2,4-triol + Oxygen <=> 2-Maleylacetate (R03891, EC 1.13.11.37). Catalysed by hydroxyquinol 1,2-dioxygenase: Bamb_3333, Bamb_5216.
Benzene-1,2,4-triol <=> 3-Hydroxy-cis,cis-muconate. Benzene-1,2,4-triol + Oxygen <=> 3-Hydroxy-cis,cis-muconate (R04061, EC 1.13.11.37). Catalysed by hydroxyquinol 1,2-dioxygenase: Bamb_3333, Bamb_5216.
3-Fumarylpyruvate <=> Fumarate + Pyruvate. 3-Fumarylpyruvate + H2O <=> Fumarate + Pyruvate (R01085, EC 3.7.1.20). Catalysed by fumarylpyruvate hydrolase: Bamb_3945.
4-Hydroxybenzoate <=> Phenol. 4-Hydroxybenzoate <=> Phenol + CO2 (R01238, EC 4.1.1.61). Catalysed by flavin prenyltransferase: Bamb_0411.
3,4-Dihydroxybenzoate <=> 3-Carboxy-cis,cis-muconate. 3,4-Dihydroxybenzoate + Oxygen <=> 3-Carboxy-cis,cis-muconate (R01631, EC 1.13.11.3). Catalysed by protocatechuate 3,4-dioxygenase, alpha subunit: Bamb_3578; protocatechuate 3,4-dioxygenase, beta subunit: Bamb_3579.
Formate <=> CO2. Formate + NAD+ <=> H+ + CO2 + NADH (R00519, EC 1.17.1.9). Catalysed by formate dehydrogenase major subunit: Bamb_0895, Bamb_3376, Bamb_3377; formate dehydrogenase iron-sulfur subunit: Bamb_0896, Bamb_3378; formate dehydrogenase subunit delta: Bamb_0894; formate dehydrogenase subunit gamma: Bamb_0897, Bamb_3379.
4-Hydroxybenzoate <=> 3,4-Dihydroxybenzoate. 4-Hydroxybenzoate + Oxygen + NADPH + H+ <=> 3,4-Dihydroxybenzoate + NADP+ + H2O (R01298, EC 1.14.13.2). Catalysed by p-hydroxybenzoate 3-monooxygenase: Bamb_5016.
Benzoate <=> (1R,6S)-1,6-Dihydroxycyclohexa-2,4-diene-1-carboxylate. Benzoate + NADPH + H+ + Oxygen <=> (1R,6S)-1,6-Dihydroxycyclohexa-2,4-diene-1-carboxylate + NADP+ (R05622, EC 1.14.12.10). Catalysed by benzoate/toluate 1,2-dioxygenase subunit alpha: Bamb_6584; benzoate/toluate 1,2-dioxygenase subunit beta: Bamb_6583; benzoate/toluate 1,2-dioxygenase reductase component: Bamb_6582.
Methylamine <=> Formaldehyde. Methylamine + H2O + 2 Amicyanin <=> Formaldehyde + Ammonia + 2 Reduced amicyanin + 2 H+ (R00606, EC 1.4.9.1). Catalysed by methylamine dehydrogenase light chain: Bamb_4469; methylamine dehydrogenase heavy chain: Bamb_4472.
Formaldehyde <=> Formate. Formaldehyde + NAD+ + H2O <=> Formate + NADH + H+ (R00604, EC 1.2.1.46). Catalysed by glutathione-independent formaldehyde dehydrogenase: Bamb_4502.
Formaldehyde <=> S-(Hydroxymethyl)glutathione. Glutathione + Formaldehyde <=> S-(Hydroxymethyl)glutathione (R06982, EC 4.4.1.22). Catalysed by S-(hydroxymethyl)glutathione synthase: Bamb_5797.
S-(Hydroxymethyl)glutathione <=> S-Formylglutathione. S-(Hydroxymethyl)glutathione + NAD+ <=> S-Formylglutathione + NADH + H+ (R06983, EC 1.1.1.284). Catalysed by S-(hydroxymethyl)glutathione dehydrogenase / alcohol dehydrogenase: Bamb_6311.
S-Formylglutathione <=> Formate. S-Formylglutathione + H2O <=> Formate + Glutathione (R00527, EC 3.1.2.12). Catalysed by S-formylglutathione hydrolase: Bamb_2651.
3-Hydroxybenzaldehyde <=> 3-Hydroxybenzoate. 3-Hydroxybenzaldehyde + NAD+ + H2O <=> 3-Hydroxybenzoate + NADH + H+ (R07667, EC 1.2.1.28). Catalysed by benzaldehyde dehydrogenase (NAD): Bamb_2630, Bamb_5579.
4-Hydroxybenzaldehyde <=> 4-Hydroxybenzoate. 4-Hydroxybenzaldehyde + NAD+ + H2O <=> 4-Hydroxybenzoate + NADH + H+ (R01293, EC 1.2.1.28). Catalysed by benzaldehyde dehydrogenase (NAD): Bamb_2630, Bamb_5579.
D-Gluconic acid <=> 6-Phospho-D-gluconate. ATP + D-Gluconic acid <=> ADP + 6-Phospho-D-gluconate (R01737, EC 2.7.1.12). Catalysed by gluconokinase: Bamb_0558.
D-Gluconic acid <=> 2-Keto-D-gluconic acid. D-Gluconic acid + NADP+ <=> 2-Keto-D-gluconic acid + NADPH + H+ (R01739, EC 1.1.1.215). Catalysed by glyoxylate/hydroxypyruvate/2-ketogluconate reductase: Bamb_0979, Bamb_1652.
D-Gluconic acid <=> 2-Keto-D-gluconic acid. D-Gluconic acid + FAD <=> 2-Keto-D-gluconic acid + FADH2 (R01741, EC 1.1.99.3). Catalysed by gluconate 2-dehydrogenase alpha chain: Bamb_3646; gluconate 2-dehydrogenase gamma chain: Bamb_3645; gluconate 2-dehydrogenase (acceptor) , cytochrome c subunit: Bamb_3647, Bamb_3829.
L-Aspartate 4-semialdehyde <=> (2S,4S)-4-Hydroxy-2,3,4,5-tetrahydrodipicolinate. L-Aspartate 4-semialdehyde + Pyruvate <=> (2S,4S)-4-Hydroxy-2,3,4,5-tetrahydrodipicolinate + H2O (R10147, EC 4.3.3.7). Catalysed by 4-hydroxy-tetrahydrodipicolinate synthase: Bamb_1345, Bamb_2132, Bamb_2993, Bamb_4892, Bamb_5758.
5-Hydroxyectoine <=> (2S,3S)-2-Acetamido-3-hydroxy-4-aminobutyrate. 5-Hydroxyectoine + H2O <=> (2S,3S)-2-Acetamido-3-hydroxy-4-aminobutyrate (R13638, EC 3.5.4.44). Catalysed by ectoine hydrolase: Bamb_6020.
(2S,3S)-2-Acetamido-3-hydroxy-4-aminobutyrate <=> 4-Amino-L-allothreonine. (2S,3S)-2-Acetamido-3-hydroxy-4-aminobutyrate + H2O <=> 4-Amino-L-allothreonine + Acetate (R13639, EC 3.5.1.125). Catalysed by N2-acetyl-L-2,4-diaminobutanoate deacetylase: Bamb_6021.
2-Oxohept-3-enedioate <=> 2,4-Dihydroxyhept-2-enedioate. 2-Oxohept-3-enedioate + H2O <=> 2,4-Dihydroxyhept-2-enedioate (R04132, EC 4.2.1.-). Catalysed by 2-oxo-hept-3-ene-1,7-dioate hydratase: Bamb_3658.
Pimeloyl-CoA <=> 6-Carboxyhex-2-enoyl-CoA. Pimeloyl-CoA + NAD+ <=> 6-Carboxyhex-2-enoyl-CoA + NADH + H+ (R05311, EC 1.3.1.62). Catalysed by pimeloyl-CoA dehydrogenase large subunit: Bamb_2270; pimeloyl-CoA dehydrogenase small subunit: Bamb_2269, Bamb_2932.
3-Hydroxypimeloyl-CoA <=> 3-Oxopimeloyl-CoA. 3-Hydroxypimeloyl-CoA + NAD+ <=> 3-Oxopimeloyl-CoA + NADH + H+ (R05305, EC 1.1.1.35). Catalysed by 3-hydroxyacyl-CoA dehydrogenase: Bamb_1894, Bamb_2772, Bamb_2934.
3-Oxopimeloyl-CoA <=> Glutaryl-CoA. 3-Oxopimeloyl-CoA + CoA <=> Glutaryl-CoA + Acetyl-CoA (R05586, EC 2.3.1.16). Catalysed by acetyl-CoA acyltransferase: Bamb_1892, Bamb_2771.
Xanthine <=> Urate. Xanthine + NAD+ + H2O <=> Urate + NADH + H+ (R02103, EC 1.17.1.4). Catalysed by xanthine dehydrogenase YagR molybdenum-binding subunit: Bamb_2999; xanthine dehydrogenase YagS FAD-binding subunit: Bamb_3000; xanthine dehydrogenase FAD-binding subunit: Bamb_5750; xanthine dehydrogenase small subunit: Bamb_0711; xanthine dehydrogenase large subunit: Bamb_0712; xanthine dehydrogenase YagT iron-sulfur-binding subunit: ferredoxin (Bamb_3001).
5-Hydroxyisourate <=> 5-Hydroxy-2-oxo-4-ureido-2,5-dihydro-1H-imidazole-5-carboxylate. 5-Hydroxyisourate + H2O <=> 5-Hydroxy-2-oxo-4-ureido-2,5-dihydro-1H-imidazole-5-carboxylate (R06601, EC 3.5.2.17). Catalysed by 5-hydroxyisourate hydrolase: Bamb_1945.
(S)-Allantoin <=> Allantoate. (S)-Allantoin + H2O <=> Allantoate (R02425, EC 3.5.2.5). Catalysed by allantoinase: Bamb_1951.
Allantoate <=> (S)-Ureidoglycolate + Urea. Allantoate + H2O <=> (S)-Ureidoglycolate + Urea (R02422, EC 3.5.3.4). Catalysed by allantoicase: Bamb_0542, Bamb_1949.
Urea <=> HCO3- + Ammonia. Urea + 2 H2O <=> HCO3- + 2 Ammonia (R13420, EC 3.5.1.5). Catalysed by urease subunit alpha: Bamb_0779; urease subunit beta: Bamb_0780; urease subunit gamma: Bamb_0781.
Ammonia <=> L-Glutamine. ATP + L-Glutamate + Ammonia <=> ADP + Orthophosphate + L-Glutamine (R00253, EC 6.3.1.2). Catalysed by glutamine synthetase: Bamb_2186, Bamb_2201, Bamb_3041, Bamb_4278.
(S)-Ureidoglycine <=> (S)-Ureidoglycolate. (S)-Ureidoglycine + H2O <=> (S)-Ureidoglycolate + Ammonia (R05554, EC 3.5.3.26). Catalysed by (S)-ureidoglycine aminohydrolase: Bamb_4787.
(S)-Allantoin <=> (R)(-)-Allantoin (R03925, EC 5.1.99.3). Catalysed by allantoin racemase: Bamb_1952.
Urate <=> 5-Hydroxyisourate. Urate + NADH + H+ + Oxygen <=> 5-Hydroxyisourate + NAD+ + H2O (R09514, EC 1.14.13.113). Catalysed by FAD-dependent urate hydroxylase: Bamb_5315.
Acrylic acid <=> Acrylamide. Acrylic acid + Ammonia <=> Acrylamide + H2O (R05551, EC 3.5.1.4). Catalysed by amidase: Bamb_0189, Bamb_2709, Bamb_4083, Bamb_5269, Bamb_5348, Bamb_6072, Bamb_6315, Bamb_6405, Bamb_6547.
Acrylamide <=> Acrylonitrile. Acrylamide <=> Acrylonitrile + H2O (R05379, EC 4.2.1.84). Catalysed by nitrile hydratase subunit alpha: Bamb_6544; nitrile hydratase subunit beta: Bamb_6543.
O-Succinyl-L-homoserine + Hydrogen sulfide <=> L-Homocysteine + Succinate (R01288, EC 2.5.1.-). Catalysed by O-succinylhomoserine sulfhydrylase: Bamb_3356.
Hydrogen sulfide <=> Polysulfide. n Hydrogen sulfide + n Quinone <=> Polysulfide + n Hydroquinone (R10152, EC 1.8.5.4). Catalysed by sulfide:quinone oxidoreductase: Bamb_1670.
3-Oxoadipate <=> 2-Maleylacetate. 3-Oxoadipate + NAD+ <=> 2-Maleylacetate + NADH + H+ (R02988, EC 1.3.1.32). Catalysed by maleylacetate reductase: Bamb_3335, Bamb_5215.
3-Oxoadipate <=> 2-Maleylacetate. 3-Oxoadipate + NADP+ <=> 2-Maleylacetate + NADPH + H+ (R02989, EC 1.3.1.32). Catalysed by maleylacetate reductase: Bamb_3335, Bamb_5215.
3-Oxoadipate <=> 3-Oxoadipyl-CoA. Succinyl-CoA + 3-Oxoadipate <=> Succinate + 3-Oxoadipyl-CoA (R02990, EC 2.8.3.6). Catalysed by 3-oxoadipate CoA-transferase, alpha subunit: Bamb_5017; 3-oxoadipate CoA-transferase, beta subunit: Bamb_5018.
Methanethiol <=> Hydrogen sulfide. Methanethiol + Oxygen + H2O <=> Hydrogen sulfide + Formaldehyde + Hydrogen peroxide (R01851, EC 1.8.3.4). Catalysed by methanethiol oxidase: Bamb_2621.
Anthranilate <=> Anthraniloyl-CoA. ATP + Anthranilate + CoA <=> AMP + Diphosphate + Anthraniloyl-CoA (R00982, EC 6.2.1.32). Catalysed by 2-aminobenzoate-CoA ligase: Bamb_5763.
Thiosulfate <=> Sulfite. Thiosulfate + Cyanide ion <=> Sulfite + Thiocyanate (R01931, EC 2.8.1.1). Catalysed by thiosulfate/3-mercaptopyruvate sulfurtransferase: Bamb_3246.
D-Glucose 1-phosphate <=> UDP-glucose. UTP + D-Glucose 1-phosphate <=> Diphosphate + UDP-glucose (R00289, EC 2.7.7.9). Catalysed by UTP--glucose-1-phosphate uridylyltransferase: Bamb_1320, Bamb_3367, Bamb_6189.
UDP-glucose <=> UDP-glucuronate. UDP-glucose + H2O + 2 NAD+ <=> UDP-glucuronate + 2 NADH + 2 H+ (R00286, EC 1.1.1.22). Catalysed by UDPglucose 6-dehydrogenase: Bamb_0927, Bamb_5547.
O-Phospho-L-serine <=> L-Serine. O-Phospho-L-serine + H2O <=> L-Serine + Orthophosphate (R00582, EC 3.1.3.3). Catalysed by phosphoserine phosphatase: Bamb_1718.
(R)-Lactate <=> Pyruvate. (R)-Lactate + NAD+ <=> Pyruvate + NADH + H+ (R00704, EC 1.1.1.28). Catalysed by D-lactate dehydrogenase: Bamb_0705.
Ethanol <=> Acetaldehyde. Ethanol + NADP+ <=> Acetaldehyde + NADPH + H+ (R00746, EC 1.1.1.2). Catalysed by alcohol dehydrogenase (NADP+): Bamb_3159.
Ethanol <=> Acetaldehyde. Ethanol + NAD+ <=> Acetaldehyde + NADH + H+ (R00754, EC 1.1.1.1). Catalysed by alcohol dehydrogenase: Bamb_6441; S-(hydroxymethyl)glutathione dehydrogenase / alcohol dehydrogenase: Bamb_6311; alcohol dehydrogenase, propanol-preferring: Bamb_3811, Bamb_3870.
D-Fructose 1-phosphate <=> Glycerone phosphate. D-Fructose 1-phosphate <=> Glycerone phosphate + D-Glyceraldehyde (R02568, EC 4.1.2.13). Catalysed by fructose-bisphosphate aldolase, class II: Bamb_2673.
alpha-D-Glucose <=> beta-D-Glucose (R01602, EC 5.1.3.3). Catalysed by aldose 1-epimerase: Bamb_0526, Bamb_5727, Bamb_6330.
beta-D-Glucose <=> beta-D-Glucose 6-phosphate. ATP + beta-D-Glucose <=> ADP + beta-D-Glucose 6-phosphate (R01600, EC 2.7.1.2). Catalysed by glucokinase: Bamb_0825.
alpha-D-Glucose <=> alpha-D-Glucose 6-phosphate. ATP + alpha-D-Glucose <=> ADP + alpha-D-Glucose 6-phosphate (R01786, EC 2.7.1.2). Catalysed by glucokinase: Bamb_0825.
D-Glucose 1-phosphate <=> alpha-D-Glucose 6-phosphate (R00959, EC 5.4.2.2). Catalysed by phosphomannomutase / phosphoglucomutase: Bamb_0772.
Butanoyl-CoA <=> Crotonoyl-CoA. Butanoyl-CoA + NAD+ <=> Crotonoyl-CoA + NADH + H+ (R01171, EC 1.3.1.44). Catalysed by enoyl-[acyl-carrier protein] reductase / trans-2-enoyl-CoA reductase (NAD+): Bamb_4797.
myo-Inositol <=> 2,4,6/3,5-Pentahydroxycyclohexanone. myo-Inositol + NAD+ <=> 2,4,6/3,5-Pentahydroxycyclohexanone + NADH + H+ (R01183, EC 1.1.1.18). Catalysed by myo-inositol 2-dehydrogenase / D-chiro-inositol 1-dehydrogenase: Bamb_1308, Bamb_2740, Bamb_3338.
2,4,6/3,5-Pentahydroxycyclohexanone <=> 3D-3,5/4-Trihydroxycyclohexane-1,2-dione. 2,4,6/3,5-Pentahydroxycyclohexanone <=> 3D-3,5/4-Trihydroxycyclohexane-1,2-dione + H2O (R02782, EC 4.2.1.44). Catalysed by inosose dehydratase: Bamb_1301, Bamb_1309.
